SRR9220099.asm1 (Gibbons-Lab/2021_microbiome_course_data): Glycolysis / Gluconeogenesis
Organism: an organism or community that the file does not name
32 reactions and 60 genes.
The model file names no subsystems; reactions are grouped by the subsystem or pathway that their identifiers have in BiGG, VMH, KEGG or MetaCyc, so a group may be only a fragment of its pathway.

1. 6-phospho-beta-glucosidase, EC 3.2.1.86
   H2O + Salicin 6-phosphate <-> 2-(Hydroxymethyl)phenol + D-Glucose 6-phosphate  (cytosol)
   Genes: k141_79_38

2. Glucose-6-phosphate phosphatase, EC 3.1.3.58, 3.1.3.9
   D-Glucose 6-phosphate + H2O -> D-Glucose + Phosphate  (cytosol)
   Genes: k141_108_39 or k141_176_83 or k141_86_58

3. GalMr_2
   Alpha D-glucose <-> D-Glucose  (cytosol)

4. Hexokinase (D-glucose:ATP), EC 2.7.1.1, 2.7.1.2
   ATP + D-Glucose -> ADP + D-Glucose 6-phosphate + H+  (cytosol)
   Genes: k141_176_5 or k141_61_22 or k141_8_50

5. Glucose-6-phosphate isomerase, EC 5.3.1.9
   D-Glucose 6-phosphate <-> D-Fructose 6-phosphate  (cytosol)
   Genes: k141_208_102

6. Fructose 6-phosphate aldolase, EC 4.1.2
   D-Fructose 6-phosphate <-> Dihydroxyacetone + Glyceraldehyde 3-phosphate  (cytosol)
   Genes: k141_108_36 or k141_99_22

7. Fructose-bisphosphate aldolase, EC 4.1.2.13
   D-Fructose 1,6-bisphosphate <-> Dihydroxyacetone phosphate + Glyceraldehyde 3-phosphate  (cytosol)
   Genes: k141_113_67 or k141_175_24 or k141_195_51 or k141_195_52 or k141_79_63

8. Triose-phosphate isomerase, EC 5.3.1.1
   Dihydroxyacetone phosphate <-> Glyceraldehyde 3-phosphate  (cytosol)
   Genes: k141_79_64 or k141_99_49

9. Glyceraldehyde-3-phosphate dehydrogenase, EC 1.2.1.12, 1.2.1.59
   Glyceraldehyde 3-phosphate + NAD+ + Phosphate <-> 3-Phospho-D-glyceroyl phosphate + H+ + NADH  (cytosol)
   Genes: k141_175_18 or k141_203_9 or k141_79_65

10. Glyceraldehyde-3-phosphate dehydrogenase (NAD(P)+) (phosphorylating), EC 1.2.1.13, 1.2.1.59
   3-Phospho-D-glyceroyl phosphate + H+ + NADPH -> Glyceraldehyde 3-phosphate + NADP+ + Phosphate  (cytosol)
   Genes: k141_79_65

11. GD3P2
   Glyceraldehyde 3-phosphate + H2O + NADP+ -> 3-Phospho-D-glycerate + 2 H+ + NADPH  (cytosol)
   Genes: k141_21_33

12. Phosphoglycerate kinase, EC 2.7.2.3
   3-Phospho-D-glycerate + ATP <-> 3-Phospho-D-glyceroyl phosphate + ADP  (cytosol)
   Genes: k141_79_64

13. Phosphoglycerate mutase, EC 5.4.2.1, 5.4.2.11, 5.4.2.12
   D-Glycerate 2-phosphate <-> 3-Phospho-D-glycerate  (cytosol)
   Genes: k141_174_60 or k141_19_20 or k141_97_19

14. Glucose 6 phosphate isomerase, EC 5.3.1.9
   Beta D glucose 6 phosphate <-> D-Fructose 6-phosphate  (cytosol)
   Genes: k141_208_102

15. Phosphofructokinase, EC 2.7.1.11
   ATP + D-Fructose 6-phosphate -> ADP + D-Fructose 1,6-bisphosphate + H+  (cytosol)
   Genes: k141_175_74 or k141_99_52 or (k141_175_74 and k141_99_52)

16. Fructose-bisphosphatase, EC 3.1.3.11
   D-Fructose 1,6-bisphosphate + H2O -> D-Fructose 6-phosphate + Phosphate  (cytosol)
   Genes: k141_188_17 or k141_25_19 or k141_79_73 or k141_98_39 or k141_98_52 or k141_99_43

17. Glucose-6-phosphateisomerase,glycosome
   Alpha-D-glucose 6 phosphate <-> D-Fructose 6-phosphate  (cytosol)
   Genes: k141_208_102

18. Alcohol dehydrogenase (ethanol, NADP), EC 1.1.1.1, 1.1.1.184, 1.1.1.2, 1.1.1.21, 1.1.1.71
   Ethanol + NADP+ <-> Acetaldehyde + H+ + NADPH  (cytosol)
   Genes: k141_123_28 or k141_128_17 or k141_141_73 or k141_62_161

19. Enolase, EC 4.2.1.11
   D-Glycerate 2-phosphate <-> H2O + Phosphoenolpyruvate  (cytosol)
   Genes: k141_223_73

20. Pyruvate kinase, EC 2.7.1.40
   ADP + H+ + Phosphoenolpyruvate -> ATP + Pyruvate  (cytosol)
   Genes: k141_175_122 or k141_217_59 or k141_61_46

21. L-lactate dehydrogenase, EC 1.1.1.27
   L-Lactate + NAD+ <-> H+ + NADH + Pyruvate  (cytosol)
   Genes: k141_8_36 or k141_97_12

22. Pyruvate dehydrogenase, EC 1.2.1.51, 1.2.4.1, 1.8.1.4, 2.3.1.12
   CoA + NAD+ + Pyruvate -> Acetyl-CoA + CO2 + NADH  (cytosol)
   Genes: k141_174_179 or (k141_10_13 and k141_174_178) or (k141_174_177 and k141_210_25) or (k141_174_178 and k141_174_179) or (k141_10_13 and k141_174_177 and k141_210_25) or (k141_174_177 and k141_174_178 and k141_174_179)

23. Pyruvate-ferredoxin oxidoreductase, EC 1.2.7.1, 1.2.7.11
   CoA + 2 Oxidized ferredoxin + Pyruvate -> Acetyl-CoA + CO2 + 2 Reduced ferredoxin + H+  (cytosol)
   Genes: k141_83_8

24. Phosphoenolpyruvate synthase, EC 2.7.9.2
   ATP + H2O + Pyruvate -> AMP + 2 H+ + Phosphoenolpyruvate + Phosphate  (cytosol)
   Genes: k141_175_95

25. Glucose-1-phosphatase, EC 3.1.3.10
   D-Glucose 1-phosphate + H2O -> D-Glucose + Phosphate  (cytosol)
   Genes: k141_176_83 or k141_25_19 or k141_99_85

26. Glucose-1-phosphatase, EC 3.1.3.10
   D-Glucose 1-phosphate + H2O -> D-Glucose + Phosphate  (periplasm)
   Genes: k141_21_45 or k141_62_112

27. Glycine-cleavage complex, EC 1.8.1.4
   Dihydrolipolprotein H2S2X + NAD+ -> H+ + Lipoylprotein S2X + NADH  (cytosol)
   Genes: k141_10_13 or k141_174_179 or (k141_174_179 and k141_99_6) or (k141_174_179 and k141_79_40 and k141_79_41)

28. Glucose-1-phosphate adenylyltransferase, EC 2.7.7.27
   ATP + D-Glucose 1-phosphate + H+ -> ADPglucose + Diphosphate  (cytosol)
   Genes: k141_205_40 or k141_226_52

29. Glucokinase/hexokinase (glc-A)
   ATP + Alpha D-glucose -> ADP + Alpha-D-glucose 6 phosphate + H+  (cytosol)
   Genes: k141_61_22

30. Phosphoenolpyruvate carboxykinase (GTP), EC 4.1.1.32
   GTP + Oxaloacetate -> CO2 + GDP + Phosphoenolpyruvate  (cytosol)
   Genes: k141_36_25

31. 1,4-alpha-glucan branching enzyme (glycogen -> bglycogen), EC 2.4.1.18
   Glycogen C6H10O5 -> Branching glycogen  (cytosol)
   Genes: k141_226_50

32. Glycogen debranching enzyme (bglycogen -> glycogen), EC 2.4.1.18
   Branching glycogen -> Glycogen C6H10O5  (cytosol)
   Genes: k141_226_51

Genes: k141_79_38, k141_123_28, k141_128_17, k141_141_73, k141_62_161, k141_223_73, k141_108_36, k141_99_22, k141_113_67, k141_175_24, k141_195_51, k141_195_52, k141_79_63, k141_188_17, k141_25_19, k141_79_73, k141_98_39, k141_98_52, k141_99_43, k141_176_83, k141_99_85, k141_21_45, k141_62_112, k141_208_102, k141_108_39, k141_86_58, k141_175_18, k141_203_9, k141_79_65, k141_10_13, k141_174_179, k141_99_6, k141_79_40, k141_79_41, k141_21_33, k141_226_50, k141_226_51, k141_205_40, k141_226_52, k141_61_22, k141_176_5, k141_8_50, k141_8_36, k141_97_12, k141_174_178, k141_174_177, k141_210_25, k141_36_25, k141_175_74, k141_99_52, k141_79_64, k141_174_60, k141_19_20, k141_97_19, k141_83_8, k141_175_95, k141_175_122, k141_217_59, k141_61_46, k141_99_49